Organism: Bos taurus
Category: Metabolic
Propagated by homology from PW038752

## Summary
A triglyceride (TG, triacylglycerol, TAG, or triacylglyceride) is an ester derived from glycerol and three fatty acids. Triglycerides are the main constituents of body fat in humans and other animals, as well as vegetable fat. They are also present in the blood to enable the bidirectional transference of adipose fat and blood glucose from the liver, and are a major component of human skin oils. (Wikipedia) De novo biosynthesis of triglycerides is also known as the phosphatidic acid pathway, and it is mainly associated with the liver and adipose tissue. All membrane-localized enzymes are coloured dark green in the image. First, dihydroxyacetone phosphate (or glycerone phosphate) from glycolysis is used by the cytosolic enzyme glycerol-3-phosphate dehydrogenase [NAD(+)] to synthesize sn-glycerol 3-phosphate. Second, the mitochondrial outer membrane enzyme glycerol-3-phosphate acyltransferase esterifies an acyl-group to the sn-1 position of sn-glycerol 3-phosphate to form 1-acyl-sn-glycerol 3-phosphate (lysophosphatidic acid or LPA). The next three steps are localized to the endoplasmic reticulum membrane. The enzyme 1-acyl-sn-glycerol-3-phosphate acyltransferase converts LPA into phosphatidic acid (1,2-diacyl-sn-glycerol 3-phosphate) by esterifying an acyl-group to the sn-2 position of the glycerol backbone. Next, magnesium-dependent phosphatidate phosphatase catalyzes the conversion of phosphatidic acid into diacylglycerol. Last, the enzyme diacylglycerol O-acyltransferase synthesizes triacylglycerol from diacylglycerol and a fatty acyl-CoA.

## Proteins
Glycerol-3-phosphate dehydrogenase [NAD(+)], cytoplasmic (GPD1, Q5EA88)

## Metabolites
Anteisopentadecanoyl-CoA; Coenzyme A; DG(8:0/i-24:0/0:0); Dihydroxyacetone phosphate; Glycerol 3-phosphate; Hydrogen Ion; Isotetracosanoyl-CoA; LysoPA(8:0/0:0); NAD; NADH; Octanoyl-CoA; PA(8:0/i-24:0); Phosphate; TG(8:0/i-24:0/a-15:0); Water

## Reactions among these elements
1. Dihydroxyacetone phosphate + NADH => Glycerol 3-phosphate + NAD; catalyst: Glycerol-3-phosphate dehydrogenase [NAD(+)], cytoplasmic (GPD1)
2. Octanoyl-CoA + Glycerol 3-phosphate => Coenzyme A + LysoPA(8:0/0:0); catalyst: Glycerol-3-phosphate acyltransferase (GNPAT)
3. LysoPA(8:0/0:0) + Isotetracosanoyl-CoA => Coenzyme A + PA(8:0/i-24:0); catalyst: 1-Acyl-sn-glycerol-3-phosphate acyltransferase (AGPAT1)
4. PA(8:0/i-24:0) + Water => DG(8:0/i-24:0/0:0) + Phosphate; catalyst: Phosphatidate phosphatase
5. DG(8:0/i-24:0/0:0) + Anteisopentadecanoyl-CoA => TG(8:0/i-24:0/a-15:0) + Coenzyme A; catalyst: Diacylglycerol O-acyltransferase

Pathway: De Novo Triacylglycerol Biosynthesis TG(8:0/i-24:0/a-15:0) (PW164100)